One subsystem of Lactobacillus rhamnosus strain Lrh34 (Tjmoutinho/Lactobacillus), a genome-scale metabolic model of Lacticaseibacillus rhamnosus: 6 reactions and 7 genes.
The model file names no subsystems; reactions are grouped by the subsystem or pathway that their identifiers have in BiGG, VMH, KEGG or MetaCyc, so a group may be only a fragment of its pathway.

reaction | equation | compartment | EC | gene rule | PMID
L-arogenate:2-oxoglutarate aminotransferase | Oxaloacetate + Pretyrosine <-> L-Aspartate + Prephenate | cytosol | 2.6.1.57, 2.6.1.78 | 47715_._151_._peg_._2478 or 47715_._151_._peg_._2681 | -
N-(5-Phospho-D-ribosyl)anthranilate:pyrophosphate phosphoribosyl-transferase | Anthranilate + PRPP -> PPi + H+ + N-5-phosphoribosyl-anthranilate | cytosol | 2.4.2.18 | 47715_._151_._peg_._244 | -
N-(5-Phospho-beta-D-ribosyl)anthranilate ketol-isomerase | N-5-phosphoribosyl-anthranilate <-> 1-(2-carboxyphenylamino)-1-deoxyribulose 5-phosphate | cytosol | 5.3.1.24 | 47715_._151_._peg_._246 | -
1-(2-Carboxyphenylamino)-1-deoxy-D-ribulose-5-phosphate carboxy-lyase(cyclizing) | H+ + 1-(2-carboxyphenylamino)-1-deoxyribulose 5-phosphate -> H2O + CO2 + Indoleglycerol phosphate | cytosol | 4.1.1.48 | 47715_._151_._peg_._245 | -
(1S,2R)-1-C-(indol-3-yl)glycerol 3-phosphate D-glyceraldehyde-3-phosphate-lyase | Indoleglycerol phosphate <-> Glyceraldehyde3-phosphate + indol | cytosol | 4.1.2.8, 4.2.1.20 | 47715_._151_._peg_._247 and 47715_._151_._peg_._248 | -
L-serine hydro-lyase (adding indole; L-tryptophan-forming) | L-Serine + indol -> H2O + L-Tryptophan | cytosol | 4.2.1.122, 4.2.1.20 | 47715_._151_._peg_._247 and 47715_._151_._peg_._248 | -

Subsystem: Phenylalanine, tyrosine and tryptophan biosynthesis